ModelinRefCondition_dna5mtc (SystemsBioinformatics/cbmpy): Riboflavin metabolism
Organism: an organism or community that the file does not name
3 reactions.
The model file names no subsystems; reactions are grouped by the subsystem or pathway that their identifiers have in BiGG, VMH, KEGG or MetaCyc, so a group may be only a fragment of its pathway.

- H2O + FMN → Phosphate + Riboflavin in the cytosol. acid phosphatase (FMN) (EC 3.1.3.102, 3.1.3.2), no gene assigned.
- 3 H2O + GTP → 2 H+ + Diphosphate + Formate + 2,5-Diamino-6-hydroxy-4-(5'-phosphoribosylamino)-pyrimidine in the cytosol. GTP cyclohydrolase II, no gene assigned.
- H+ + H2O + 2,5-Diamino-6-hydroxy-4-(5'-phosphoribosylamino)-pyrimidine → Ammonium + 5-Amino-6-(5'-phosphoribosylamino)uracil in the cytosol. diaminohydroxyphosphoribosylaminopyrimidine deaminase, no gene assigned.